One subsystem of Model Exported from COBRA Toolbox (hongzhonglu/yeast_GEM_multi_omics_analysis), a genome-scale metabolic model of Saccharomyces cerevisiae S288C: 24 reactions and 25 genes.

1. 5'-methylthioadenosine phosphorylase
   5'-S-methyl-5'-thioadenosine + phosphate → adenine + S-methyl-5-thio-alpha-D-ribose 1-phosphate  (cytoplasm)
   Genes: MEU1 [YLR017W]

2. 5-methylthioribose-1-phosphate isomerase
   S-methyl-5-thio-alpha-D-ribose 1-phosphate ⇌ S-methyl-5-thio-D-ribulose 1-phosphate  (cytoplasm)
   Genes: MRI1 [YPR118W]

3. 5-methylthio-5-deoxy-D-ribulose 1-phosphate dehydratase
   S-methyl-5-thio-D-ribulose 1-phosphate → 5-(methylsulfanyl)-2,3-dioxopentyl phosphate + H2O  (cytoplasm)
   Genes: MDE1 [YJR024C]
   Note: MetaNetX ID curated (PR #220)

4. 2,3-diketo-5-methylthio-1-phosphopentane degradation reaction
   5-(methylsulfanyl)-2,3-dioxopentyl phosphate + 3 H2O → 4-methylthio-2-oxobutanoate + formate + 6 H+ + phosphate  (cytoplasm)
   Genes: UTR4 [YEL038W] and ADI1 [YMR009W]

5. 2-keto-4-methylthiobutyrate transamination
   4-methylthio-2-oxobutanoate + L-glutamate → 2-oxoglutarate + L-methionine  (cytoplasm)
   Genes: BAT1 [YHR208W] or BAT2 [YJR148W] or ARO8 [YGL202W] or ARO9 [YHR137W]

6. 2-aminobutanoate:2-oxoglutarate aminotransferase
   2-oxobutanoate + L-glutamate ⇌ 2-oxoglutarate + 2-aminobutanoate  (cytoplasm)
   Note: added after the Biolog update (PR #149); 2-aminobutanoate_N Source

7. methionine adenosyltransferase
   ATP + H2O + L-methionine → diphosphate + phosphate + S-adenosyl-L-methionine  (cytoplasm)
   Genes: SAM2 [YDR502C] or SAM1 [YLR180W]

8. diphthine synthase
   2-(3-amino-3-carboxypropyl)-L-histidine + S-adenosyl-L-methionine → 2-[3-carboxy-3-(methylammonio)propyl]-L-histidine + H+ + S-adenosyl-L-homocysteine  (cytoplasm)
   Genes: DPH5 [YLR172C]

9. adenosylhomocysteinase
   H2O + S-adenosyl-L-homocysteine → adenosine + L-homocysteine  (cytoplasm)
   Genes: SAH1 [YER043C]

10. 5-methyltetrahydropteroyltriglutamate-homocysteine S-methyltransferase
   5-methyltetrahydropteroyltri-L-glutamic acid + L-homocysteine → L-methionine + tetrahydropteroyltri-L-glutamic acid  (cytoplasm)
   Genes: MET6 [YER091C]

11. L-methionine:oxidized-thioredoxin S-oxidoreductase
   H2O + L-methionine + TRX1 disulphide ⇌ H+ + TRX1 + L-Methionine S-oxide  (cytoplasm)
   Genes: YKL069W
   Note: added after new annotation (PR #142) | model.S(601,3569) curated (PR #222)

12. N-Acyl-Aliphatic-L-Amino Acid Amidohydrolase
   H2O + N(alpha)-acetyl-L-methionine ⇌ acetate + L-methionine  (cytoplasm)
   Note: added after the Biolog update (PR #149); N(alpha)-acetyl-L-methionine_S Source

13. methionine synthase
   5-methyltetrahydrofolate + L-homocysteine → L-methionine + THF  (cytoplasm)
   Genes: MET6 [YER091C]
   Note: model.S(601,584) curated (PR #222)

14. O4-succinyl-L-homoserine:hydrogen sulfide S-(3-amino-3-carboxypropyl)transferase; O-succinyl-L-homoserine succinate-lyase (adding hydrogen sulfide)
   hydrogen sulfide + O-succinyl-L-homoserine ⇌ L-homocysteine + succinate  (cytoplasm)
   Genes: STR2 [YJR130C] or HSU1 [YLL058W] or YML082W

15. O-succinylhomoserine lyase (L-cysteine)
   L-cysteine + O-succinyl-L-homoserine ⇌ H+ + L-cystathionine + succinate  (cytoplasm)
   Genes: HSU1 [YLL058W] or YML082W or CYS3 [YAL012W]

16. cystathionine g-lyase
   H2O + L-cystathionine → 2-oxobutanoate + ammonium + L-cysteine  (cytoplasm)
   Genes: CYS3 [YAL012W]

17. Amino-Acid N-Acetyltransferase
   CoA + H+ + N-acetyl-L-cysteine ⇌ acetyl-CoA + L-cysteine  (cytoplasm)

18. homoserine O-trans-acetylase
   acetyl-CoA + L-homoserine → CoA + O-acetyl-L-homoserine  (cytoplasm)
   Genes: MET2 [YNL277W]

19. O-acetylhomoserine (thiol)-lyase
   hydrogen sulfide + O-acetyl-L-homoserine → acetate + L-homocysteine  (cytoplasm)
   Genes: MET17 [YLR303W]
   Note: model.S(601,655) curated (PR #222)

20. serine O-acetyltransferase
   acetyl-CoA + L-serine → CoA + O-acetyl-L-serine  (cytoplasm)
   Genes: ARD1 [YHR013C] and NAT1 [YDL040C] and NAT5 [YOR253W]

21. O3-acetyl-L-serine:hydrogen-sulfide 2-amino-2-carboxyethyltransferase; O3-acetyl-L-serine acetate-lyase (adding hydrogen sulfide)
   O-acetyl-L-serine + hydrogen sulfide ⇌ acetate + L-cysteine  (cytoplasm)
   Genes: MCY1 [YGR012W]
   Note: added after new annotation (PR #142)

22. O-Succinyl-L-homoserine succinate-lyase (deaminating; 2-oxobutanoate-forming)
   H2O + O-succinyl-L-homoserine → 2-oxobutanoate + ammonium + H+ + succinate  (cytoplasm)
   Genes: HSU1 [YLL058W] or YML082W
   Note: added after new annotation (PR #142) | rxnDirection curated (PR #227)

23. 3-Sulfino-L-alanine 4-carboxy-lyase
   H2O + 3-sulfino-L-alanine → H+ + L-alanine + sulphite  (cytoplasm)

24. L-cysteate bisulfite-lyase (deaminating)
   H2O + L-cysteate → ammonium + H+ + pyruvate + sulphite  (cytoplasm)

Genes: UTR4, ADI1, BAT1, BAT2, ARO8, ARO9, MEU1, MET6, MDE1, MRI1, SAH1, CYS3, DPH5, MET2, SAM2, SAM1, MET17, HSU1, YML082W, ARD1, NAT1, NAT5, YKL069W, MCY1, STR2

Subsystem: Cysteine and methionine metabolism